35814.53 (emmamglass/ProbioticsAndWomensHealth): D-Glutamine and D-glutamate metabolism
Organism: Bordetella holmesii
4 reactions and 5 genes.
The model file names no subsystems; reactions are grouped by the subsystem or pathway that their identifiers have in BiGG, VMH, KEGG or MetaCyc, so a group may be only a fragment of its pathway.
The model names genes by KEGG entries, such as mmar:MODMU_3454. These are probably homologs, not this organism's own genes.

- UDP-MurNAc + ATP + L-Alanine -> UDP-N-acetylmuramoyl-L-alanine + ADP + Phosphate + H+ in the cytosol. UDP-N-acetylmuramate:L-alanine ligase (ADP-forming) (EC 6.3.2.8), encoded by mmar:MODMU_3454 or bho:D560_2174.
- UDP-N-acetylmuramoyl-L-alanine + ATP + D-Glutamate -> UDP-N-acetylmuramoyl-L-alanyl-D-glutamate + ADP + Phosphate + H+ in the cytosol. UDP-N-acetylmuramoyl-L-alanine:D-glutamate ligase(ADP-forming) (EC 6.3.2.9), encoded by bhm:D558_2147.
- D-Glutamine + H2O -> NH3 + D-Glutamate in the cytosol. D-Glutamine amidohydrolase (EC 3.5.1.2, 3.5.1.35, 3.5.1.38), encoded by hht:F506_08165.
- D-Glutamate <-> 5-Oxo-D-proline + H2O in the cytosol. D-Glutamate Hydro-Lyase (Cyclizing; 5-Oxo-D-Proline-Forming) (EC 4.2.1.48), encoded by bof:FQV39_07995.